One subsystem of Achromobacter xylosoxidans GCA_022488545.1 (cristalzucsd/Achromobacter_xylosoxidans), a genome-scale metabolic model of Achromobacter xylosoxidans: 8 reactions and 12 genes.
The model file names no subsystems; reactions are grouped by the subsystem or pathway that their identifiers have in BiGG, VMH, KEGG or MetaCyc, so a group may be only a fragment of its pathway.

- Inorganic triphosphate + H2O -> H+ + Phosphate + Diphosphate in the cytoplasm. Inorganic triphosphatase (EC 3.6.1.25), encoded by G_MCH4578361__46__1 or G_MCH4581133__46__1. Rhea 14158, 14160; KEGG R00138; MetaNetX MNXR103069.
- Diphosphate + H2O -> H+ + 2 Phosphate in the cytoplasm. Inorganic diphosphatase (EC 3.6.1.1), encoded by G_MCH4582567__46__1. Rhea 24577, 24576; KEGG R00004; MetaNetX MNXR100808.
- Isocitrate -> Glyoxylate + Succinate in the cytoplasm. Isocitrate lyase (EC 4.1.3.1), encoded by G_MCH4580363__46__1. Rhea 13248, 13245; KEGG R00479; MetaNetX MNXR100789.
- Acetyl-CoA + Glyoxylate + H2O -> H+ + L-Malate + Coenzyme A in the cytoplasm. Malate synthase (EC 2.3.3.9), encoded by G_MCH4579801__46__1. Rhea 18181, 18182; KEGG R00472; MetaNetX MNXR101347.
- Nicotinamide adenine dinucleotide + L-Malate -> Pyruvate + Nicotinamide adenine dinucleotide - reduced + CO2 in the cytoplasm. Malic enzyme (NAD) (EC 1.1.1.38, 1.1.1.39), encoded by G_MCH4583374__46__1 or G_MCH4583285__46__1. Rhea 12655, 12654; KEGG R00214; MetaNetX MNXR101446.
- L-Malate + Nicotinamide adenine dinucleotide phosphate -> Nicotinamide adenine dinucleotide phosphate - reduced + Pyruvate + CO2 in the cytoplasm. Malic enzyme (NADP) (EC 1.1.1.40), encoded by G_MCH4583384__46__1 or G_MCH4578499__46__1 or G_MCH4581856__46__1. Rhea 18255, 18256; KEGG R00216; MetaNetX MNXR101443.
- ATP + Oxaloacetate -> Phosphoenolpyruvate + ADP + CO2 in the cytoplasm. Phosphoenolpyruvate carboxykinase (EC 4.1.1.49), encoded by G_MCH4583936__46__1. Rhea 18620, 18618; KEGG R00341; MetaNetX MNXR103099.
- Phosphoenolpyruvate + H2O + CO2 -> H+ + Phosphate + Oxaloacetate in the cytoplasm. Phosphoenolpyruvate carboxylase (EC 4.1.1.31), encoded by G_MCH4581478__46__1. Rhea 23073, 23072; KEGG R00345; MetaNetX MNXR103096.

Genes: G_MCH4583936__46__1, G_MCH4583374__46__1, G_MCH4583285__46__1, G_MCH4581478__46__1, G_MCH4579801__46__1, G_MCH4583384__46__1, G_MCH4578499__46__1, G_MCH4581856__46__1, G_MCH4578361__46__1, G_MCH4581133__46__1, G_MCH4582567__46__1, G_MCH4580363__46__1

Subsystem: Anaplerotic Reactions